Steroid biosynthesis in Yarrowia lipolytica CLIB122
Subsystem of blankName (bioengtaltech/eciYali5-GEM), a genome-scale metabolic model of Yarrowia lipolytica CLIB122. It holds 54 reactions and 18 genes.

- H+_p+1 [endoplasmic reticulum] + oxygen [endoplasmic reticulum] + NADH [endoplasmic reticulum] + squalene [endoplasmic reticulum] + 10.714 prot_Q6C5R8 [cytoplasm] → H2O [endoplasmic reticulum] + (S)-2,3-epoxysqualene [endoplasmic reticulum] + NAD [endoplasmic reticulum]. squalene epoxidase (NAD), encoded by YALI0E15730g. Closed in the default model.
- H+_p+1 [endoplasmic reticulum] + NADPH [endoplasmic reticulum] + oxygen [endoplasmic reticulum] + squalene [endoplasmic reticulum] + 10.714 prot_Q6C5R8 [cytoplasm] → NADP(+) [endoplasmic reticulum] + H2O [endoplasmic reticulum] + (S)-2,3-epoxysqualene [endoplasmic reticulum]. squalene epoxidase (NADP), encoded by YALI0E15730g.
- H+_p+1 [endoplasmic reticulum] + NADPH [endoplasmic reticulum] + ergosta-5,7,22,24(28)-tetraen-3beta-ol [endoplasmic reticulum] + 10.9904 prot_Q6C8J1 [cytoplasm] → NADP(+) [endoplasmic reticulum] + ergosterol [endoplasmic reticulum]. C-s24 sterol reductase, encoded by YALI0D19206g.
- ergosteryl palmitoleate [lipid particle] + H2O [lipid particle] + 5.42952 prot_Q6C3U6 [cytoplasm] → ergosterol [lipid particle] + H+_p+1 [lipid particle] + palmitoleate [lipid particle]. ergosteryl ester hydrolase (16:1), lipid particle, encoded by YALI0E32035g.
- ergosteryl palmitoleate [lipid particle] + H2O [lipid particle] + 7.07434 prot_Q6C7I7 [cytoplasm] → ergosterol [lipid particle] + H+_p+1 [lipid particle] + palmitoleate [lipid particle]. ergosteryl ester hydrolase (16:1), lipid particle, encoded by YALI0E00528g.
- H2O [lipid particle] + ergosteryl oleate [lipid particle] + 5.39931 prot_Q6C3U6 [cytoplasm] → ergosterol [lipid particle] + H+_p+1 [lipid particle] + oleate [lipid particle]. ergosteryl ester hydrolase (18:1), lipid particle, encoded by YALI0E32035g.
- H2O [lipid particle] + ergosteryl oleate [lipid particle] + 7.04632 prot_Q6C7I7 [cytoplasm] → ergosterol [lipid particle] + H+_p+1 [lipid particle] + oleate [lipid particle]. ergosteryl ester hydrolase (18:1), lipid particle, encoded by YALI0E00528g.
- H2O [lipid particle] + episteryl palmitoleate [lipid particle] + 7.05215 prot_Q6C7I7 [cytoplasm] → H+_p+1 [lipid particle] + palmitoleate [lipid particle] + episterol [lipid particle]. episteryl ester hydrolase (16:1), lipid particle, encoded by YALI0E00528g.
- H2O [lipid particle] + episteryl oleate [lipid particle] + 7.00394 prot_Q6C7I7 [cytoplasm] → H+_p+1 [lipid particle] + oleate [lipid particle] + episterol [lipid particle]. episteryl ester hydrolase (18:1), lipid particle, encoded by YALI0E00528g.
- H2O [lipid particle] + fecosteryl palmitoleate [lipid particle] + 7.10695 prot_Q6C7I7 [cytoplasm] → H+_p+1 [lipid particle] + palmitoleate [lipid particle] + fecosterol [lipid particle]. fecosteryl ester hydrolase (16:1), lipid particle, encoded by YALI0E00528g.
- H2O [lipid particle] + fecosteryl oleate [lipid particle] + 7.07774 prot_Q6C7I7 [cytoplasm] → H+_p+1 [lipid particle] + oleate [lipid particle] + fecosterol [lipid particle]. fecosteryl ester hydrolase (18:1), lipid particle, encoded by YALI0E00528g.
- H2O [lipid particle] + lanosteryl palmitoleate [lipid particle] + 7.42444 prot_Q6C7I7 [cytoplasm] → H+_p+1 [lipid particle] + palmitoleate [lipid particle] + lanosterol [lipid particle]. lanosteryl ester hydrolase (16:1), lipid particle, encoded by YALI0E00528g.
- H2O [lipid particle] + lanosteryl oleate [lipid particle] + 7.35896 prot_Q6C7I7 [cytoplasm] → H+_p+1 [lipid particle] + oleate [lipid particle] + lanosterol [lipid particle]. lanosteryl ester hydrolase (18:1), lipid particle, encoded by YALI0E00528g.
- H2O [lipid particle] + zymosteryl palmitoleate [lipid particle] + 6.96776 prot_Q6C7I7 [cytoplasm] → H+_p+1 [lipid particle] + palmitoleate [lipid particle] + zymosterol [lipid particle]. zymosteryl ester hydrolase (16:1), lipid particle, encoded by YALI0E00528g.
- H2O [lipid particle] + zymosteryl oleate [lipid particle] + 6.94504 prot_Q6C7I7 [cytoplasm] → H+_p+1 [lipid particle] + oleate [lipid particle] + zymosterol [lipid particle]. zymosteryl ester hydrolase (18:1), lipid particle, encoded by YALI0E00528g.
- H2O [cell envelope] + zymosteryl palmitoleate [cell envelope] + 6.96776 prot_Q6C7I7 [cytoplasm] → zymosterol [cell envelope] + palmitoleate [cell envelope] + H+_p+1 [cell envelope]. zymosteryl ester hydrolase (16:1), cell envelope, encoded by YALI0E00528g.
- H2O [cell envelope] + zymosteryl oleate [cell envelope] + 6.94504 prot_Q6C7I7 [cytoplasm] → zymosterol [cell envelope] + oleate [cell envelope] + H+_p+1 [cell envelope]. zymosteryl ester hydrolase (18:1), cell envelope, encoded by YALI0E00528g.
- (S)-2,3-epoxysqualene + 0.782979 prot_Q6C2X2 → lanosterol in the cytoplasm. lanosterol synthase, encoded by YALI0F04378g.
- 2 H+_p+1 + 3 oxygen + 3 NADPH + lanosterol + 1.81189 prot_F2Z6C9 + 1.33843 prot_Q6CFP4 → 4 H2O + formate + 4,4-dimethyl-5alpha-cholesta-8,14,24-trien-3beta-ol + 3 NADP(+) in the cytoplasm. cytochrome P450 lanosterol 14-alpha-demethylase (NADP), encoded by YALI0D04422g and YALI0B05126g.
- H+_p+1 + 4,4-dimethyl-5alpha-cholesta-8,14,24-trien-3beta-ol + NADPH + 0.808975 prot_Q6CDK2 → 14-demethyllanosterol + NADP(+) in the cytoplasm. C-14 sterol reductase, encoded by YALI0B23298g.
- 3 H+_p+1 + 3 oxygen + 14-demethyllanosterol + 3 NADPH + 0.713969 prot_Q6C231 → 4 H2O + 4beta-methylzymosterol-4alpha-carboxylic acid + 3 NADP(+) in the cytoplasm. C-4 sterol methyl oxidase (4,4-dimethylzymosterol), encoded by YALI0F11297g.
- 4beta-methylzymosterol-4alpha-carboxylic acid + NADP(+) + 9.84722 prot_Q6CB38 → H+_p+1 + 3-dehydro-4-methylzymosterol + NADPH + CO2 in the cytoplasm. C-3 sterol dehydrogenase (4-methylzymosterol), encoded by YALI0C22165g.
- H+_p+1 + NADPH + 2 farnesyl diphosphate + 4.30513 prot_Q9Y753 → 2 diphosphate + NADP(+) + squalene in the cytoplasm. squalene synthase, encoded by YALI0A10076g.
- zymosterol intermediate 1c + NADP(+) + 14.4899 prot_Q6CB38 → H+_p+1 + zymosterol intermediate 2 + NADPH + CO2 in the cytoplasm. C-3 sterol dehydrogenase, encoded by YALI0C22165g.
- H+_p+1 + oxygen + ergosta-5,7,24(28)-trien-3beta-ol + NADPH + 11.5831 prot_Q6CGM4 → 2 H2O + ergosta-5,7,22,24(28)-tetraen-3beta-ol + NADP(+) in the cytoplasm. C-22 sterol desaturase (NADP), encoded by YALI0A18062g.
- H+_p+1 + 3-dehydro-4-methylzymosterol + NADPH + 0.779469 prot_Q6CE88 → 4alpha-methylzymosterol + NADP(+) in the cytoplasm. C-3 sterol keto reductase (4-methylzymosterol), encoded by YALI0B17644g.
- H+_p+1 + oxygen + 4alpha-methylzymosterol + NADPH + 0.713969 prot_Q6C231 → H2O + zymosterol intermediate 1a + NADP(+) in the cytoplasm. C-4 methyl sterol oxidase, encoded by YALI0F11297g.
- H+_p+1 + oxygen + zymosterol intermediate 1a + NADPH + 0.713969 prot_Q6C231 → 2 H2O + zymosterol intermediate 1b + NADP(+) in the cytoplasm. C-4 methyl sterol oxidase, encoded by YALI0F11297g.
- H+_p+1 + oxygen + zymosterol intermediate 1b + NADPH + 0.713969 prot_Q6C231 → H2O + zymosterol intermediate 1c + NADP(+) in the cytoplasm. C-4 methyl sterol oxidase, encoded by YALI0F11297g.
- H+_p+1 + zymosterol intermediate 2 + NADPH + 0.779469 prot_Q6CE88 → zymosterol + NADP(+) in the cytoplasm. C-3 sterol keto reductase (zymosterol), encoded by YALI0B17644g.
- S-adenosyl-L-methionine + zymosterol + 14.1062 prot_Q6C2D9 → H+_p+1 + S-adenosyl-L-homocysteine + fecosterol in the cytoplasm. S-adenosyl-methionine delta-24-sterol-c-methyltransferase, encoded by YALI0F08701g.
- H+_p+1 + oxygen + episterol + NADPH + 8.87842 prot_Q6C8C2 → 2 H2O + ergosta-5,7,24(28)-trien-3beta-ol + NADP(+) in the cytoplasm. C-5 sterol desaturase, encoded by YALI0D20878g.
- fecosterol + 0.976027 prot_Q6CEA6 → episterol in the cytoplasm. C-8 sterol isomerase, encoded by YALI0B17204g.
- fecosterol + 4.02243 prot_Q6C3U4 → episterol in the cytoplasm. C-8 sterol isomerase, encoded by YALI0E32065g.
- oleoyl-CoA [endoplasmic reticulum membrane] + episterol [endoplasmic reticulum membrane] + 0.138889 prot_Q6C2M6 [cytoplasm] → CoA [endoplasmic reticulum membrane] + episteryl oleate [endoplasmic reticulum membrane]. acyl-CoA:sterol acyltransferase (oleoyl-CoA:episterol), ER membrane, encoded by YALI0F06578g.
- CoA [endoplasmic reticulum membrane] + episteryl oleate [endoplasmic reticulum membrane] + 0.0531945 prot_Q6C2M6 [cytoplasm] → oleoyl-CoA [endoplasmic reticulum membrane] + episterol [endoplasmic reticulum membrane]. acyl-CoA:sterol acyltransferase (oleoyl-CoA:episterol), ER membrane (reversible), encoded by YALI0F06578g.
- oleoyl-CoA [endoplasmic reticulum membrane] + ergosterol [endoplasmic reticulum membrane] + 0.138889 prot_Q6C2M6 [cytoplasm] → CoA [endoplasmic reticulum membrane] + ergosteryl oleate [endoplasmic reticulum membrane]. acyl-CoA:sterol acyltransferase (oleoyl-CoA:ergosterol), ER membrane, encoded by YALI0F06578g.
- CoA [endoplasmic reticulum membrane] + ergosteryl oleate [endoplasmic reticulum membrane] + 0.0531945 prot_Q6C2M6 [cytoplasm] → oleoyl-CoA [endoplasmic reticulum membrane] + ergosterol [endoplasmic reticulum membrane]. acyl-CoA:sterol acyltransferase (oleoyl-CoA:ergosterol), ER membrane (reversible), encoded by YALI0F06578g.
- oleoyl-CoA [endoplasmic reticulum membrane] + fecosterol [endoplasmic reticulum membrane] + 0.138889 prot_Q6C2M6 [cytoplasm] → CoA [endoplasmic reticulum membrane] + fecosteryl oleate [endoplasmic reticulum membrane]. acyl-CoA:sterol acyltransferase (oleoyl-CoA:fecosterol), ER membrane, encoded by YALI0F06578g.
- CoA [endoplasmic reticulum membrane] + fecosteryl oleate [endoplasmic reticulum membrane] + 0.0531945 prot_Q6C2M6 [cytoplasm] → oleoyl-CoA [endoplasmic reticulum membrane] + fecosterol [endoplasmic reticulum membrane]. acyl-CoA:sterol acyltransferase (oleoyl-CoA:fecosterol), ER membrane (reversible), encoded by YALI0F06578g.
- oleoyl-CoA [endoplasmic reticulum membrane] + lanosterol [endoplasmic reticulum membrane] + 0.138889 prot_Q6C2M6 [cytoplasm] → CoA [endoplasmic reticulum membrane] + lanosteryl oleate [endoplasmic reticulum membrane]. acyl-CoA:sterol acyltransferase (oleoyl-CoA:lanosterol), ER membrane, encoded by YALI0F06578g.
- CoA [endoplasmic reticulum membrane] + lanosteryl oleate [endoplasmic reticulum membrane] + 0.0531945 prot_Q6C2M6 [cytoplasm] → oleoyl-CoA [endoplasmic reticulum membrane] + lanosterol [endoplasmic reticulum membrane]. acyl-CoA:sterol acyltransferase (oleoyl-CoA:lanosterol), ER membrane (reversible), encoded by YALI0F06578g.
- oleoyl-CoA [endoplasmic reticulum membrane] + zymosterol [endoplasmic reticulum membrane] + 0.138889 prot_Q6C2M6 [cytoplasm] → CoA [endoplasmic reticulum membrane] + zymosteryl oleate [endoplasmic reticulum membrane]. acyl-CoA:sterol acyltransferase (oleoyl-CoA:zymosterol), ER membrane, encoded by YALI0F06578g.
- CoA [endoplasmic reticulum membrane] + zymosteryl oleate [endoplasmic reticulum membrane] + 0.0531945 prot_Q6C2M6 [cytoplasm] → oleoyl-CoA [endoplasmic reticulum membrane] + zymosterol [endoplasmic reticulum membrane]. acyl-CoA:sterol acyltransferase (oleoyl-CoA:zymosterol), ER membrane (reversible), encoded by YALI0F06578g.
- zymosterol [endoplasmic reticulum membrane] + palmitoleoyl-CoA [endoplasmic reticulum membrane] + 0.134684 prot_Q6C2M6 [cytoplasm] → CoA [endoplasmic reticulum membrane] + zymosteryl palmitoleate [endoplasmic reticulum membrane]. acyl-CoA:sterol acyltransferase (palmitoleoyl-CoA:zymosterol), ER membrane, encoded by YALI0F06578g.
- CoA [endoplasmic reticulum membrane] + zymosteryl palmitoleate [endoplasmic reticulum membrane] + 0.0531945 prot_Q6C2M6 [cytoplasm] → zymosterol [endoplasmic reticulum membrane] + palmitoleoyl-CoA [endoplasmic reticulum membrane]. acyl-CoA:sterol acyltransferase (palmitoleoyl-CoA:zymosterol), ER membrane (reversible), encoded by YALI0F06578g.
- episterol [endoplasmic reticulum membrane] + palmitoleoyl-CoA [endoplasmic reticulum membrane] + 0.134684 prot_Q6C2M6 [cytoplasm] → CoA [endoplasmic reticulum membrane] + episteryl palmitoleate [endoplasmic reticulum membrane]. acyl-CoA:sterol acyltransferase (palmitoleoyl-CoA:episterol), ER membrane, encoded by YALI0F06578g.
- CoA [endoplasmic reticulum membrane] + episteryl palmitoleate [endoplasmic reticulum membrane] + 0.0531945 prot_Q6C2M6 [cytoplasm] → episterol [endoplasmic reticulum membrane] + palmitoleoyl-CoA [endoplasmic reticulum membrane]. acyl-CoA:sterol acyltransferase (palmitoleoyl-CoA:episterol), ER membrane (reversible), encoded by YALI0F06578g.
- ergosterol [endoplasmic reticulum membrane] + palmitoleoyl-CoA [endoplasmic reticulum membrane] + 0.134684 prot_Q6C2M6 [cytoplasm] → CoA [endoplasmic reticulum membrane] + ergosteryl palmitoleate [endoplasmic reticulum membrane]. acyl-CoA:sterol acyltransferase (palmitoleoyl-CoA:ergosterol), ER membrane, encoded by YALI0F06578g.
- CoA [endoplasmic reticulum membrane] + ergosteryl palmitoleate [endoplasmic reticulum membrane] + 0.0531945 prot_Q6C2M6 [cytoplasm] → ergosterol [endoplasmic reticulum membrane] + palmitoleoyl-CoA [endoplasmic reticulum membrane]. acyl-CoA:sterol acyltransferase (palmitoleoyl-CoA:ergosterol), ER membrane (reversible), encoded by YALI0F06578g.
- fecosterol [endoplasmic reticulum membrane] + palmitoleoyl-CoA [endoplasmic reticulum membrane] + 0.134684 prot_Q6C2M6 [cytoplasm] → CoA [endoplasmic reticulum membrane] + fecosteryl palmitoleate [endoplasmic reticulum membrane]. acyl-CoA:sterol acyltransferase (palmitoleoyl-CoA:fecosterol), ER membrane, encoded by YALI0F06578g.
- CoA [endoplasmic reticulum membrane] + fecosteryl palmitoleate [endoplasmic reticulum membrane] + 0.0531945 prot_Q6C2M6 [cytoplasm] → fecosterol [endoplasmic reticulum membrane] + palmitoleoyl-CoA [endoplasmic reticulum membrane]. acyl-CoA:sterol acyltransferase (palmitoleoyl-CoA:fecosterol), ER membrane (reversible), encoded by YALI0F06578g.
- lanosterol [endoplasmic reticulum membrane] + palmitoleoyl-CoA [endoplasmic reticulum membrane] + 0.134684 prot_Q6C2M6 [cytoplasm] → CoA [endoplasmic reticulum membrane] + lanosteryl palmitoleate [endoplasmic reticulum membrane]. acyl-CoA:sterol acyltransferase (palmitoleoyl-CoA:lanosterol), ER membrane, encoded by YALI0F06578g.
- CoA [endoplasmic reticulum membrane] + lanosteryl palmitoleate [endoplasmic reticulum membrane] + 0.0531945 prot_Q6C2M6 [cytoplasm] → lanosterol [endoplasmic reticulum membrane] + palmitoleoyl-CoA [endoplasmic reticulum membrane]. acyl-CoA:sterol acyltransferase (palmitoleoyl-CoA:lanosterol), ER membrane (reversible), encoded by YALI0F06578g.

Genes: YALI0E15730g, YALI0A10076g, YALI0F06578g, YALI0B23298g, YALI0A18062g, YALI0C22165g, YALI0B17644g, YALI0F11297g, YALI0D20878g, YALI0B17204g, YALI0E32065g, YALI0D19206g, YALI0D04422g, YALI0B05126g, YALI0E32035g, YALI0E00528g, YALI0F04378g, YALI0F08701g